A KEGG organism pathway
Organism: Bifidobacterium animalis subsp. lactis DSM 10140 (Prokaryotes > Bacteria > Actinomycetota > Bifidobacterium)
Derived from the reference map by orthology, which does not show that the pathway is active here.

Genes:
Balat_0362: tRNA-Met [K14230]
Balat_0508: tRNA-Met [K14230]
Balat_1439: tRNA-Met [K14230]
dnaK (Balat_1557): molecular chaperone DnaK [K04043]
groEL (Balat_0656): chaperonin GroEL [K04077; EC 5.6.1.7]

Name of this pathway: Integrated stress response (ISR) signaling pathway - Bifidobacterium animalis subsp. lactis DSM 10140
KEGG pathway blt04156
Class: Cellular Processes > Cell growth and death
